Pantothenate and CoA biosynthesis in Prauserella marina
Subsystem of KBase model GCF_002240355.1, a genome-scale metabolic model of Prauserella marina. It holds 11 reactions and 12 genes.
The model file names no subsystems; reactions are grouped by the subsystem or pathway that their identifiers have in BiGG, VMH, KEGG or MetaCyc, so a group may be only a fragment of its pathway.

1. ATP:pantothenate 4'-phosphotransferase, EC 2.7.1.33
   ATP + PAN ⇌ ADP + H+ + 4-phosphopantothenate  (cytosol)
   Genes: BAY61_RS29075 or (BAY61_RS31010 and BAY61_RS00710)
   KEGG R03018

2. (R)-4'-Phosphopantothenate:L-cysteine ligase, EC 6.3.2.5
   CTP + L-Cysteine + 4-phosphopantothenate → PPi + CMP + 2 H+ + (R)-4'-Phosphopantothenoyl-L-cysteine  (cytosol)
   Genes: BAY61_RS20020
   KEGG R04231

3. N-[(R)-4'-Phosphopantothenoyl]-L-cysteine carboxy-lyase, EC 4.1.1.36
   H+ + (R)-4'-Phosphopantothenoyl-L-cysteine → CO2 + Phosphopantetheine  (cytosol)
   Genes: BAY61_RS20020
   KEGG R03269

4. ATP:pantetheine-4'-phosphate adenylyltransferase, EC 2.7.7.3
   ATP + Phosphopantetheine ⇌ PPi + Dephospho-CoA  (cytosol)
   Genes: BAY61_RS06645
   KEGG R03035

5. ATP:dephospho-CoA 3'-phosphotransferase, EC 2.7.1.24
   ATP + Dephospho-CoA → ADP + CoA + H+  (cytosol)
   Genes: BAY61_RS21750
   KEGG R00130

6. (R)-4'-Phosphopantothenate:L-cysteine ligase, EC 6.3.2.5, 6.3.2.51
   ATP + L-Cysteine + 4-phosphopantothenate → PPi + AMP + 2 H+ + (R)-4'-Phosphopantothenoyl-L-cysteine  (cytosol)
   Genes: BAY61_RS20020
   KEGG R04230

7. (R)-Pantoate:NADP+ 2-oxidoreductase, EC 1.1.1.169
   NADP + Pantoate ⇌ NADPH + H+ + 2-Dehydropantoate  (cytosol)
   Genes: BAY61_RS06365 or BAY61_RS23745
   KEGG R02472

8. 5,10-Methylenetetrahydrofolate:3-methyl-2-oxobutanoate hydroxymethyltransferase, EC 2.1.2.11
   H2O + 3-Methyl-2-oxobutanoate + 5-10-Methylenetetrahydrofolate ⇌ Tetrahydrofolate + 2-Dehydropantoate  (cytosol)
   Genes: BAY61_RS04630
   KEGG R01226

9. 2,3-Dihydroxy-3-methylbutanoate:NADP+ oxidoreductase (isomerizing), EC 1.1.1.86
   NADPH + H+ + ALCTT ⇌ NADP + 2,3-Dihydroxy-isovalerate  (cytosol)
   Genes: BAY61_RS06365
   KEGG R03051

10. 2,3-Dihydroxy-3-methylbutanoate hydro-lyase, EC 4.2.1.9
   2,3-Dihydroxy-isovalerate → H2O + 3-Methyl-2-oxobutanoate  (cytosol)
   Genes: BAY61_RS06345 and BAY61_RS06085 and BAY61_RS23225
   KEGG R01209

11. CoA:apo-[acyl-carrier-protein] pantetheinephosphotransferase, EC 2.7.8.-, 2.7.8.7
   CoA + apo-ACP → Adenosine 3-5-bisphosphate + ACP  (cytosol)
   KEGG R01625